Organism: Bos taurus
Category: Metabolic
Propagated by homology from PW033130

Summary
A triglyceride (TG, triacylglycerol, TAG, or triacylglyceride) is an ester derived from glycerol and three fatty acids. Triglycerides are the main constituents of body fat in humans and other animals, as well as vegetable fat. They are also present in the blood to enable the bidirectional transference of adipose fat and blood glucose from the liver, and are a major component of human skin oils (Wikipedia). De novo biosynthesis of triglycerides is also known as the phosphatidic acid pathway, and it is mainly associated with the liver and adipose tissue. All membrane-localized enzymes are coloured dark green in the image. First, dihydroxyacetone phosphate (or glycerone phosphate) from glycolysis is used by the cytosolic enzyme glycerol-3-phosphate dehydrogenase [NAD(+)] to synthesize sn-glycerol 3-phosphate. Second, the mitochondrial outer membrane enzyme glycerol-3-phosphate acyltransferase esterifies an acyl-group to the sn-1 position of sn-glycerol 3-phosphate to form 1-acyl-sn-glycerol 3-phosphate (lysophosphatidic acid or LPA). The next three steps are localized to the endoplasmic reticulum membrane. The enzyme 1-acyl-sn-glycerol-3-phosphate acyltransferase converts LPA into phosphatidic acid (1,2-diacyl-sn-glycerol 3-phosphate) by esterifying an acyl-group to the sn-2 position of the glycerol backbone. Next, magnesium-dependent phosphatidate phosphatase catalyzes the conversion of phosphatidic acid into diacylglycerol. Last, the enzyme diacylglycerol O-acyltransferase synthesizes triacylglycerol from diacylglycerol and a fatty acyl-CoA.

Steps
1. NADH + Dihydroxyacetone phosphate + Hydrogen Ion => NAD + Glycerol 3-phosphate; enzyme: Glycerol-3-phosphate dehydrogenase [NAD(+)], cytoplasmic (GPD1)
2. Decanoyl-CoA + Glycerol 3-phosphate => Coenzyme A + LPA(10:0/0:0); enzyme: Dihydroxyacetone phosphate acyltransferase (GNPAT)
3. Transport: LPA(10:0/0:0) [Mitochondrial Outer Membrane] => LPA(10:0/0:0) [Endoplasmic Reticulum Membrane]
4. Isoheptadecanoyl-CoA + LPA(10:0/0:0) => Coenzyme A + PA(10:0/i-17:0); enzyme: 1-acyl-sn-glycerol-3-phosphate acyltransferase alpha (AGPAT1)
5. PA(10:0/i-17:0) + Water => DG(10:0/i-17:0/0:0) + Phosphate; enzyme: Lipin 1 (LPIN1)
6. DG(10:0/i-17:0/0:0) + Isononadecanoyl-CoA => Coenzyme A + TG(10:0/i-17:0/i-19:0); enzyme: Diacylglycerol O-acyltransferase 1 (DGAT1)

Linked pathways
Glycolysis via Dihydroxyacetone phosphate

Proteins
Glycerol-3-phosphate dehydrogenase [NAD(+)], cytoplasmic (GPD1, Q5EA88); Dihydroxyacetone phosphate acyltransferase (GNPAT, A4IF87); Lipin 1 (LPIN1, E1BPE8); Diacylglycerol O-acyltransferase 1 (DGAT1, Q8MK44); 1-acyl-sn-glycerol-3-phosphate acyltransferase alpha (AGPAT1, Q95JH2)

Metabolites
Coenzyme A; DG(10:0/i-17:0/0:0); Decanoyl-CoA; Dihydroxyacetone phosphate; Glycerol 3-phosphate; Hydrogen Ion; Isoheptadecanoyl-CoA; Isononadecanoyl-CoA; LPA(10:0/0:0); NAD; NADH; PA(10:0/i-17:0); Phosphate; TG(10:0/i-17:0/i-19:0); Water

References
PMID 8944226

Pathway: De Novo Triacylglycerol Biosynthesis TG(10:0/i-17:0/i-19:0) (SMP0108893, PW109936)